Generated by homology with MetaCyc database (JunGeng/Microbiota-D3): pyrimidine deoxyribonucleotides de novo biosynthesis III
Organism: Limosilactobacillus vaginalis DSM 5837 = ATCC 49540
4 reactions and 3 genes.

reaction | equation | compartment | EC | gene rule | PMID
dUDP kinase | ATP + dUDP -> ADP + dUTP | system | 2.7.4.6 | WP_003717797.1 | -
thymidylate kinase;dTMP kinase | ATP + dTMP -> ADP + dTDP | system | 2.7.4.12, 2.7.4.13, 2.7.4.9 | WP_003717551.1 | -
dTDP kinase | ATP + dTDP -> ADP + dTTP | system | 2.7.4.6 | WP_003716673.1 or WP_003717797.1 | -
dCDP kinase | ATP + dCDP -> ADP + dCTP | system | 2.7.4.6 | WP_003716673.1 or WP_003717797.1 | -

Genes: WP_003717797.1, WP_003717551.1, WP_003716673.1